Cardiolipin Biosynthesis CL(19:0/16:1(9Z)/19:0/16:1(9Z)) (SMP0670481)

Organism: Escherichia coli (strain SE11)
Category: Metabolite Pathway / Metabolic
Propagated by homology from SMP0641531

Summary
Phospholipids are membrane components in E. coli. The major phospholipids of E. coli are phosphatidylethanolamine, phosphatidylglycerol, and cardiolipin. All phospholipids contain sn-glycerol-3-phosphate esterified with fatty acids at the sn-1 and sn-2 positions. The reaction starts from a glycerone phosphate (dihydroxyacetone phosphate) produced in glycolysis. The glycerone phosphate is transformed into an sn-glycerol 3-phosphate (glycerol 3 phosphate) by NADPH-driven glycerol-3-phosphate dehydrogenase. sn-Glycerol 3-phosphate is transformed to a 1-acyl-sn-glycerol 3-phosphate (lysophosphatidic acid). This can be achieved by an sn-glycerol-3-phosphate acyltransferase that interacts either with a long-chain acyl-CoA or with an acyl-[acp]. The 1-acyl-sn-glycerol 3-phosphate is transformed into a 1,2-diacyl-sn-glycerol 3-phosphate (phosphatidic acid) through a 1-acylglycerol-3-phosphate O-acyltransferase. This compound is then converted into a CPD-diacylglycerol through a CTP phosphatidate cytididyltransferase. CPD-diacylglycerol can be transformed either into an L-1-phosphatidylserine or an L-1-phosphatidylglycerol-phosphate through a phosphatidylserine synthase or a phosphatidylglycerophosphate synthase, respectively. The L-1-phosphatidylserine transforms into L-1-phosphatidylethanolamine through a phosphatidylserine decarboxylase. On the other hand, L-1-phosphatidylglycerol-phosphate gets transformed into an L-1-phosphatidyl-glycerol through a phosphatidylglycerophosphatase. These 2 products combine to produce a cardiolipin and an ethanolamine. The L-1 phosphatidyl-glycerol can also interact with cardiolipin synthase resulting in a glycerol and a cardiolipin.